salty-1119-2201-3+ (johnmay/metingear): Glycerophospholipid Metabolism (part 1 of 2)
Organism: Salmonella enterica subsp. enterica serovar Typhimurium str. LT2
226 reactions and 23 genes.

1. aldose reductase acetol (ALR4x)
   H + Nicotinamide-adenine-dinucleotide--reduced + Acetol => R-Propane-1-2-diol + Nicotinamide-adenine-dinucleotide  (cytosol)
   Genes: gldA [STM4108]

2. Glycerophosphodiester phosphodiesterase Glycerophosphocholine (GPDDA1), EC 3.1.4.2, 3.1.4.46
   H2O + sn-Glycero-3-phosphocholine => H + Choline + Glycerol-3-phosphate  (cytosol)
   Genes: ugpQ [STM3553]

3. glycerol 3 phosphate acyltransferase C120 (G3PAT120), EC 2.3.1.15
   Dodecanoyl-ACP-n-C120ACP + Glycerol-3-phosphate => apoprotein-acyl-carrier-protein + 1-dodecanoyl-sn-glycerol-3-phosphate  (cytosol)
   Genes: plsB [STM4235]

4. 1 tetradecanoyl sn glycerol 3 phosphate O acyltransferase n C120 (AGPAT120), EC 2.3.1.51
   Dodecanoyl-ACP-n-C120ACP + 1-dodecanoyl-sn-glycerol-3-phosphate => apoprotein-acyl-carrier-protein + 1-2-didodecanoyl-sn-glycerol-3-phosphate  (cytosol)
   Genes: plsC [STM3173]

5. CDP diacylglycerol synthetase n C120 (DASYN120), EC 2.7.7.41
   H + 1-2-didodecanoyl-sn-glycerol-3-phosphate + CTP => Diphosphate + CDP-1-2-didodecanoylglycerol  (cytosol)
   Genes: cdsA [STM0222]

6. CDP Diacylglycerol pyrophostatase n C120 (CDAPPA120), EC 3.6.1.26
   H2O + CDP-1-2-didodecanoylglycerol => 1-2-didodecanoyl-sn-glycerol-3-phosphate + CMP + 2 H  (cytosol)
   Genes: ushB [STM4064]

7. Phosphatidate phosphatase n C120 (PAPA120)
   H2O + 1-2-didodecanoyl-sn-glycerol-3-phosphate => 1-2-Diacyl-sn-glycerol-didodecanoyl-n-C120 + Phosphate  (cytosol)
   Genes: pgpB [STM1710]

8. diacylglycerol kinase n C120 (DAGK120)
   1-2-Diacyl-sn-glycerol-didodecanoyl-n-C120 + ATP => ADP + H + 1-2-didodecanoyl-sn-glycerol-3-phosphate  (cytosol)
   Genes: dgkA [STM4236]

9. Phosphatidylglycerol synthase n C120 (PGSA120), EC 2.7.8.5
   CDP-1-2-didodecanoylglycerol + Glycerol-3-phosphate => H + CMP + Phosphatidylglycerophosphate-didodecanoyl-n-C120  (cytosol)
   Genes: pgsA [STM1945]

10. phosphatidylglycerol phosphate phosphatase n C140 (PGPP120), EC 3.1.3.27
   H2O + Phosphatidylglycerophosphate-didodecanoyl-n-C120 => Phosphate + Phosphatidylglycerol-didodecanoyl-n-C120  (cytosol)
   Genes: pgpA [STM0420] or pgpB [STM1710]

11. Lysophospholipase L2 acyltransferase 2 acyl glycerophosphoethanolamine n C120 (LPLIPAL2ATE120)
   2-Acyl-sn-glycero-3-phosphoethanolamine-n-C120 + Phosphatidylglycerol-didodecanoyl-n-C120 => sn-Glycero-3-phosphoethanolamine + acyl-phosphatidylglycerol-n-C120  (cytosol)
   Genes: pldB [STM3961]

12. Glycerophosphodiester phosphodiesterase Glycerophosphoethanolamine (GPDDA2), EC 3.1.4.2, 3.1.4.46
   H2O + sn-Glycero-3-phosphoethanolamine => H + Ethanolamine + Glycerol-3-phosphate  (cytosol)
   Genes: ugpQ [STM3553]

13. glycerol 3 phosphate acyltransferase C140 (G3PAT140), EC 2.3.1.15
   Myristoyl-ACP-n-C140ACP + Glycerol-3-phosphate => apoprotein-acyl-carrier-protein + 1-tetradecanoyl-sn-glycerol-3-phosphate  (cytosol)
   Genes: plsB [STM4235]

14. 1 tetradecanoyl sn glycerol 3 phosphate O acyltransferase n C140 (AGPAT140), EC 2.3.1.51
   Myristoyl-ACP-n-C140ACP + 1-tetradecanoyl-sn-glycerol-3-phosphate => apoprotein-acyl-carrier-protein + 1-2-ditetradecanoyl-sn-glycerol-3-phosphate  (cytosol)
   Genes: plsC [STM3173]

15. CDP diacylglycerol synthetase n C140 (DASYN140), EC 2.7.7.41
   H + 1-2-ditetradecanoyl-sn-glycerol-3-phosphate + CTP => Diphosphate + CDP-1-2-ditetradecanoylglycerol  (cytosol)
   Genes: cdsA [STM0222]

16. CDP Diacylglycerol pyrophostatase n C140 (CDAPPA140), EC 3.6.1.26
   H2O + CDP-1-2-ditetradecanoylglycerol => 1-2-ditetradecanoyl-sn-glycerol-3-phosphate + CMP + 2 H  (cytosol)
   Genes: ushB [STM4064]

17. Phosphatidate phosphatase n C140 (PAPA140)
   H2O + 1-2-ditetradecanoyl-sn-glycerol-3-phosphate => 1-2-Diacyl-sn-glycerol-ditetradecanoyl-n-C140 + Phosphate  (cytosol)
   Genes: pgpB [STM1710]

18. diacylglycerol kinase n C140 (DAGK140)
   1-2-Diacyl-sn-glycerol-ditetradecanoyl-n-C140 + ATP => ADP + H + 1-2-ditetradecanoyl-sn-glycerol-3-phosphate  (cytosol)
   Genes: dgkA [STM4236]

19. Phosphatidylglycerol synthase n C140 (PGSA140)
   CDP-1-2-ditetradecanoylglycerol + Glycerol-3-phosphate => H + CMP + Phosphatidylglycerophosphate-ditetradecanoyl-n-C140  (cytosol)
   Genes: pgsA [STM1945]

20. phosphatidylglycerol phosphate phosphatase n C140 (PGPP140)
   H2O + Phosphatidylglycerophosphate-ditetradecanoyl-n-C140 => Phosphate + Phosphatidylglycerol-ditetradecanoyl-n-C140  (cytosol)
   Genes: pgpA [STM0420] or pgpB [STM1710]

21. Lysophospholipase L2 acyltransferase 2 acyl glycerophosphoethanolamine n C140 (LPLIPAL2ATE140)
   2-Acyl-sn-glycero-3-phosphoethanolamine-n-C140 + Phosphatidylglycerol-ditetradecanoyl-n-C140 => sn-Glycero-3-phosphoethanolamine + acyl-phosphatidylglycerol-n-C140  (cytosol)
   Genes: pldB [STM3961]

22. Lysophospholipase L2 acyltransferase 2 acyl glycerophosphoglycerol n C140 (LPLIPAL2ATG140)
   2-Acyl-sn-glycero-3-phosphoglycerol-n-C140 + Phosphatidylglycerol-ditetradecanoyl-n-C140 => Glycerophosphoglycerol + acyl-phosphatidylglycerol-n-C140  (cytosol)
   Genes: pldB [STM3961]

23. Glycerophosphodiester phosphodiesterase Glycerophosphoglycerol (GPDDA4), EC 3.1.4.46
   H2O + Glycerophosphoglycerol => H + Glycerol-3-phosphate + Glycerol  (cytosol)
   Genes: ugpQ [STM3553]

24. glycerol 3 phosphate acyltransferase C141 (G3PAT141), EC 2.3.1.15
   cis-tetradec-7-enoyl-acyl-carrier-protein-n-C141 + Glycerol-3-phosphate => apoprotein-acyl-carrier-protein + 1-tetradec-7-enoyl-sn-glycerol-3-phosphate  (cytosol)
   Genes: plsB [STM4235]

25. 1 tetradec 7 enoyl sn glycerol 3 phosphate O acyltransferase n C141 (AGPAT141), EC 2.3.1.51
   cis-tetradec-7-enoyl-acyl-carrier-protein-n-C141 + 1-tetradec-7-enoyl-sn-glycerol-3-phosphate => apoprotein-acyl-carrier-protein + 1-2-ditetradec-7-enoyl-sn-glycerol-3-phosphate  (cytosol)
   Genes: plsC [STM3173]

26. CDP diacylglycerol synthetase n C141 (DASYN141), EC 2.7.7.41
   H + 1-2-ditetradec-7-enoyl-sn-glycerol-3-phosphate + CTP => Diphosphate + CDP-1-2-ditetradec-7-enoylglycerol  (cytosol)
   Genes: cdsA [STM0222]

27. CDP Diacylglycerol pyrophostatase n C141 (CDAPPA141), EC 3.6.1.26
   H2O + CDP-1-2-ditetradec-7-enoylglycerol => 1-2-ditetradec-7-enoyl-sn-glycerol-3-phosphate + CMP + 2 H  (cytosol)
   Genes: ushB [STM4064]

28. Phosphatidate phosphatase n C141 (PAPA141)
   H2O + 1-2-ditetradec-7-enoyl-sn-glycerol-3-phosphate => 1-2-Diacyl-sn-glycerol-ditetradec-7-enoyl-n-C141 + Phosphate  (cytosol)
   Genes: pgpB [STM1710]

29. diacylglycerol kinase n C141 (DAGK141)
   1-2-Diacyl-sn-glycerol-ditetradec-7-enoyl-n-C141 + ATP => ADP + H + 1-2-ditetradec-7-enoyl-sn-glycerol-3-phosphate  (cytosol)
   Genes: dgkA [STM4236]

30. Phosphatidylglycerol synthase n C141 (PGSA141)
   CDP-1-2-ditetradec-7-enoylglycerol + Glycerol-3-phosphate => H + CMP + Phosphatidylglycerophosphate-ditetradec-7-enoyl-n-C141  (cytosol)
   Genes: pgsA [STM1945]

31. phosphatidylglycerol phosphate phosphatase n C141 (PGPP141)
   H2O + Phosphatidylglycerophosphate-ditetradec-7-enoyl-n-C141 => Phosphate + Phosphatidylglycerol-ditetradec-7-enoyl-n-C141  (cytosol)
   Genes: pgpA [STM0420] or pgpB [STM1710]

32. Lysophospholipase L2 acyltransferase 2 acyl glycerophosphoethanolamine n C141 (LPLIPAL2ATE141)
   2-Acyl-sn-glycero-3-phosphoethanolamine-n-C141 + Phosphatidylglycerol-ditetradec-7-enoyl-n-C141 => sn-Glycero-3-phosphoethanolamine + acyl-phosphatidylglycerol-n-C141  (cytosol)
   Genes: pldB [STM3961]

33. Lysophospholipase L2 acyltransferase 2 acyl glycerophosphoglycerol n C141 (LPLIPAL2ATG141)
   2-Acyl-sn-glycero-3-phosphoglycerol-n-C141 + Phosphatidylglycerol-ditetradec-7-enoyl-n-C141 => Glycerophosphoglycerol + acyl-phosphatidylglycerol-n-C141  (cytosol)
   Genes: pldB [STM3961]

34. Phosphatidylserine syntase n C141 (PSSA141)
   CDP-1-2-ditetradec-7-enoylglycerol + L-Serine => H + CMP + phosphatidylserine-ditetradec-7-enoyl-n-C141  (cytosol)
   Genes: pssA [STM2652]

35. Phosphatidylserine decarboxylase n C141 (PSD141)
   H + phosphatidylserine-ditetradec-7-enoyl-n-C141 => phosphatidylethanolamine-ditetradec-7-enoyl-n-C141 + CO2  (cytosol)
   Genes: psd [STM4348]

36. glycerol 3 phosphate acyltransferase C160 (G3PAT160), EC 2.3.1.15
   Palmitoyl-ACP-n-C160ACP + Glycerol-3-phosphate => apoprotein-acyl-carrier-protein + 1-hexadecanoyl-sn-glycerol-3-phosphate  (cytosol)
   Genes: plsB [STM4235]

37. 1 hexadecanoyl sn glycerol 3 phosphate O acyltransferase n C160 (AGPAT160), EC 2.3.1.51
   Palmitoyl-ACP-n-C160ACP + 1-hexadecanoyl-sn-glycerol-3-phosphate => apoprotein-acyl-carrier-protein + 1-2-dihexadecanoyl-sn-glycerol-3-phosphate  (cytosol)
   Genes: plsC [STM3173]

38. CDP diacylglycerol synthetase n C160 (DASYN160), EC 2.7.7.41
   H + 1-2-dihexadecanoyl-sn-glycerol-3-phosphate + CTP => Diphosphate + CDP-1-2-dihexadecanoylglycerol  (cytosol)
   Genes: cdsA [STM0222]

39. CDP Diacylglycerol pyrophostatase n C160 (CDAPPA160), EC 3.6.1.26
   H2O + CDP-1-2-dihexadecanoylglycerol => 1-2-dihexadecanoyl-sn-glycerol-3-phosphate + CMP + 2 H  (cytosol)
   Genes: ushB [STM4064]

40. Phosphatidate phosphatase n C160 (PAPA160), EC 3.1.3.4
   H2O + 1-2-dihexadecanoyl-sn-glycerol-3-phosphate => 1-2-Diacyl-sn-glycerol-dihexadecanoyl-n-C160 + Phosphate  (cytosol)
   Genes: pgpB [STM1710]

41. diacylglycerol kinase n C160 (DAGK160), EC 2.7.1.107
   1-2-Diacyl-sn-glycerol-dihexadecanoyl-n-C160 + ATP => ADP + H + 1-2-dihexadecanoyl-sn-glycerol-3-phosphate  (cytosol)
   Genes: dgkA [STM4236]

42. Phosphatidylglycerol synthase n C160 (PGSA160), EC 2.7.8.5
   CDP-1-2-dihexadecanoylglycerol + Glycerol-3-phosphate => H + CMP + Phosphatidylglycerophosphate-dihexadecanoyl-n-C160  (cytosol)
   Genes: pgsA [STM1945]

43. phosphatidylglycerol phosphate phosphatase n C160 (PGPP160), EC 3.1.3.27
   H2O + Phosphatidylglycerophosphate-dihexadecanoyl-n-C160 => Phosphate + Phosphatidylglycerol-dihexadecanoyl-n-C160  (cytosol)
   Genes: pgpA [STM0420] or pgpB [STM1710]

44. Lysophospholipase L2 acyltransferase 2 acyl glycerophosphoethanolamine n C160 (LPLIPAL2ATE160)
   2-Acyl-sn-glycero-3-phosphoethanolamine-n-C160 + Phosphatidylglycerol-dihexadecanoyl-n-C160 => sn-Glycero-3-phosphoethanolamine + acyl-phosphatidylglycerol-n-C160  (cytosol)
   Genes: pldB [STM3961]

45. Lysophospholipase L2 acyltransferase 2 acyl glycerophosphoglycerol n C160 (LPLIPAL2ATG160)
   2-Acyl-sn-glycero-3-phosphoglycerol-n-C160 + Phosphatidylglycerol-dihexadecanoyl-n-C160 => Glycerophosphoglycerol + acyl-phosphatidylglycerol-n-C160  (cytosol)
   Genes: pldB [STM3961]

46. Phosphatidylserine syntase n C160 (PSSA160), EC 2.7.8.8
   CDP-1-2-dihexadecanoylglycerol + L-Serine => H + CMP + phosphatidylserine-dihexadecanoyl-n-C160  (cytosol)
   Genes: pssA [STM2652]

47. Phosphatidylserine decarboxylase n C160 (PSD160), EC 4.1.1.65
   H + phosphatidylserine-dihexadecanoyl-n-C160 => phosphatidylethanolamine-dihexadecanoyl-n-C160 + CO2  (cytosol)
   Genes: psd [STM4348]

48. glycerol 3 phosphate acyltransferase C161 (G3PAT161), EC 2.3.1.15
   cis-hexadec-9-enoyl-acyl-carrier-protein-n-C161 + Glycerol-3-phosphate => apoprotein-acyl-carrier-protein + 1-hexadec-9-enoyl-sn-glycerol-3-phosphate  (cytosol)
   Genes: plsB [STM4235]

49. 1 hexadec 7 enoyl sn glycerol 3 phosphate O acyltransferase n C161 (AGPAT161), EC 2.3.1.51
   cis-hexadec-9-enoyl-acyl-carrier-protein-n-C161 + 1-hexadec-9-enoyl-sn-glycerol-3-phosphate => apoprotein-acyl-carrier-protein + 1-2-dihexadec-9-enoyl-sn-glycerol-3-phosphate  (cytosol)
   Genes: plsC [STM3173]

50. CDP diacylglycerol synthetase n C161 (DASYN161), EC 2.7.7.41
   H + 1-2-dihexadec-9-enoyl-sn-glycerol-3-phosphate + CTP => Diphosphate + CDP-1-2-dihexadec-9-enoylglycerol  (cytosol)
   Genes: cdsA [STM0222]

51. CDP Diacylglycerol pyrophostatase n C161 (CDAPPA161), EC 3.6.1.26
   H2O + CDP-1-2-dihexadec-9-enoylglycerol => 1-2-dihexadec-9-enoyl-sn-glycerol-3-phosphate + CMP + 2 H  (cytosol)
   Genes: ushB [STM4064]

52. Phosphatidate phosphatase n C161 (PAPA161)
   H2O + 1-2-dihexadec-9-enoyl-sn-glycerol-3-phosphate => 1-2-Diacyl-sn-glycerol-dihexadec-9-enoyl-n-C161 + Phosphate  (cytosol)
   Genes: pgpB [STM1710]

53. diacylglycerol kinase n C161 (DAGK161)
   1-2-Diacyl-sn-glycerol-dihexadec-9-enoyl-n-C161 + ATP => ADP + H + 1-2-dihexadec-9-enoyl-sn-glycerol-3-phosphate  (cytosol)
   Genes: dgkA [STM4236]

54. Phosphatidylglycerol synthase n C161 (PGSA161), EC 2.7.8.5
   CDP-1-2-dihexadec-9-enoylglycerol + Glycerol-3-phosphate => H + CMP + Phosphatidylglycerophosphate-dihexadec-9-enoyl-n-C161  (cytosol)
   Genes: pgsA [STM1945]

55. phosphatidylglycerol phosphate phosphatase n C161 (PGPP161), EC 3.1.3.27
   H2O + Phosphatidylglycerophosphate-dihexadec-9-enoyl-n-C161 => Phosphate + Phosphatidylglycerol-dihexadec-9-enoyl-n-C161  (cytosol)
   Genes: pgpA [STM0420] or pgpB [STM1710]

56. cyclopropane fatty acid synthase Phosphatidylglycerol n C160 (CFAS160G), EC 2.1.1.79
   2 S-Adenosyl-L-methionine + Phosphatidylglycerol-dihexadec-9-enoyl-n-C161 => cyclopropane-phosphatidylglycerol-dihexadec-9-10-cyclo-anoyl-n-C160-cyclo + 2 H + 2 S-Adenosyl-L-homocysteine  (cytosol)
   Genes: cfa [STM1427]

57. Lysophospholipase L2 acyltransferase 2 acyl glycerophosphoethanolamine n C161 (LPLIPAL2ATE161)
   2-Acyl-sn-glycero-3-phosphoethanolamine-n-C161 + Phosphatidylglycerol-dihexadec-9-enoyl-n-C161 => sn-Glycero-3-phosphoethanolamine + acyl-phosphatidylglycerol-n-C161  (cytosol)
   Genes: pldB [STM3961]

58. Lysophospholipase L2 acyltransferase 2 acyl glycerophosphoglycerol n C161 (LPLIPAL2ATG161)
   2-Acyl-sn-glycero-3-phosphoglycerol-n-C161 + Phosphatidylglycerol-dihexadec-9-enoyl-n-C161 => Glycerophosphoglycerol + acyl-phosphatidylglycerol-n-C161  (cytosol)
   Genes: pldB [STM3961]

59. Phosphatidylserine syntase n C161 (PSSA161), EC 2.7.8.8
   CDP-1-2-dihexadec-9-enoylglycerol + L-Serine => H + CMP + phosphatidylserine-dihexadec-9-enoyl-n-C161  (cytosol)
   Genes: pssA [STM2652]

60. Phosphatidylserine decarboxylase n C161 (PSD161), EC 4.1.1.65
   H + phosphatidylserine-dihexadec-9-enoyl-n-C161 => phosphatidylethanolamine-dihexadec-9enoyl-n-C161 + CO2  (cytosol)
   Genes: psd [STM4348]

61. cyclopropane fatty acid synthase Phosphatidylethanolamine n C160 (CFAS160E), EC 2.1.1.79
   2 S-Adenosyl-L-methionine + phosphatidylethanolamine-dihexadec-9enoyl-n-C161 => cyclopropane-phosphatidylethanolamine-dihexadec-9-10-cyclo-anoyl-n-C160-cyclo + 2 H + 2 S-Adenosyl-L-homocysteine  (cytosol)
   Genes: cfa [STM1427]

62. glycerol 3 phosphate acyltransferase C180 (G3PAT180), EC 2.3.1.15
   Octadecanoyl-ACP-n-C180ACP + Glycerol-3-phosphate => apoprotein-acyl-carrier-protein + 1-octadecanoyl-sn-glycerol-3-phosphate  (cytosol)
   Genes: plsB [STM4235]

63. 1 octadecanoyl sn glycerol 3 phosphate O acyltransferase n C180 (AGPAT180), EC 2.3.1.51
   Octadecanoyl-ACP-n-C180ACP + 1-octadecanoyl-sn-glycerol-3-phosphate => apoprotein-acyl-carrier-protein + 1-2-dioctadecanoyl-sn-glycerol-3-phosphate  (cytosol)
   Genes: plsC [STM3173]

64. CDP diacylglycerol synthetase n C180 (DASYN180), EC 2.7.7.41
   H + 1-2-dioctadecanoyl-sn-glycerol-3-phosphate + CTP => Diphosphate + CDP-1-2-dioctadecanoylglycerol  (cytosol)
   Genes: cdsA [STM0222]

65. CDP Diacylglycerol pyrophostatase n C180 (CDAPPA180), EC 3.6.1.26
   H2O + CDP-1-2-dioctadecanoylglycerol => 1-2-dioctadecanoyl-sn-glycerol-3-phosphate + CMP + 2 H  (cytosol)
   Genes: ushB [STM4064]

66. Phosphatidate phosphatase n C180 (PAPA180)
   H2O + 1-2-dioctadecanoyl-sn-glycerol-3-phosphate => 1-2-Diacyl-sn-glycerol-dioctadecanoyl-n-C180 + Phosphate  (cytosol)
   Genes: pgpB [STM1710]

67. diacylglycerol kinase n C180 (DAGK180)
   1-2-Diacyl-sn-glycerol-dioctadecanoyl-n-C180 + ATP => ADP + H + 1-2-dioctadecanoyl-sn-glycerol-3-phosphate  (cytosol)
   Genes: dgkA [STM4236]

68. Phosphatidylglycerol synthase n C180 (PGSA180), EC 2.7.8.5
   CDP-1-2-dioctadecanoylglycerol + Glycerol-3-phosphate => H + CMP + Phosphatidylglycerophosphate-dioctadecanoyl-n-C180  (cytosol)
   Genes: pgsA [STM1945]

69. phosphatidylglycerol phosphate phosphatase n C180 (PGPP180), EC 3.1.3.27
   H2O + Phosphatidylglycerophosphate-dioctadecanoyl-n-C180 => Phosphate + Phosphatidylglycerol-dioctadecanoyl-n-C180  (cytosol)
   Genes: pgpA [STM0420] or pgpB [STM1710]

70. Lysophospholipase L2 acyltransferase 2 acyl glycerophosphoethanolamine n C180 (LPLIPAL2ATE180)
   2-Acyl-sn-glycero-3-phosphoethanolamine-n-C180 + Phosphatidylglycerol-dioctadecanoyl-n-C180 => sn-Glycero-3-phosphoethanolamine + acyl-phosphatidylglycerol-n-C180  (cytosol)
   Genes: pldB [STM3961]

71. Lysophospholipase L2 acyltransferase 2 acyl glycerophosphoglycerol n C180 (LPLIPAL2ATG180)
   2-Acyl-sn-glycero-3-phosphoglycerol-n-C180 + Phosphatidylglycerol-dioctadecanoyl-n-C180 => Glycerophosphoglycerol + acyl-phosphatidylglycerol-n-C180  (cytosol)
   Genes: pldB [STM3961]

72. Phosphatidylserine syntase n C180 (PSSA180), EC 2.7.8.8
   CDP-1-2-dioctadecanoylglycerol + L-Serine => H + CMP + phosphatidylserine-dioctadecanoyl-n-C180  (cytosol)
   Genes: pssA [STM2652]

73. Phosphatidylserine decarboxylase n C180 (PSD180), EC 4.1.1.65
   H + phosphatidylserine-dioctadecanoyl-n-C180 => phosphatidylethanolamine-dioctadecanoyl-n-C180 + CO2  (cytosol)
   Genes: psd [STM4348]

74. glycerol 3 phosphate acyltransferase C181 (G3PAT181), EC 2.3.1.15
   cis-octadec-11-enoyl-acyl-carrier-protein-n-C181 + Glycerol-3-phosphate => apoprotein-acyl-carrier-protein + 1-octadec-11-enoyl-sn-glycerol-3-phosphate  (cytosol)
   Genes: plsB [STM4235]

75. 1 octadec 7 enoyl sn glycerol 3 phosphate O acyltransferase n C181 (AGPAT181), EC 2.3.1.51
   cis-octadec-11-enoyl-acyl-carrier-protein-n-C181 + 1-octadec-11-enoyl-sn-glycerol-3-phosphate => apoprotein-acyl-carrier-protein + 1-2-dioctadec-11-enoyl-sn-glycerol-3-phosphate  (cytosol)
   Genes: plsC [STM3173]

76. CDP diacylglycerol synthetase n C181 (DASYN181), EC 2.7.7.41
   H + 1-2-dioctadec-11-enoyl-sn-glycerol-3-phosphate + CTP => Diphosphate + CDP-1-2-dioctadec-11-enoylglycerol  (cytosol)
   Genes: cdsA [STM0222]

77. CDP Diacylglycerol pyrophostatase n C181 (CDAPPA181), EC 3.6.1.26
   H2O + CDP-1-2-dioctadec-11-enoylglycerol => 1-2-dioctadec-11-enoyl-sn-glycerol-3-phosphate + CMP + 2 H  (cytosol)
   Genes: ushB [STM4064]

78. Phosphatidate phosphatase n C181 (PAPA181)
   H2O + 1-2-dioctadec-11-enoyl-sn-glycerol-3-phosphate => 1-2-Diacyl-sn-glycerol-dioctadec-11-enoyl-n-C181 + Phosphate  (cytosol)
   Genes: pgpB [STM1710]

79. diacylglycerol kinase n C181 (DAGK181)
   1-2-Diacyl-sn-glycerol-dioctadec-11-enoyl-n-C181 + ATP => ADP + H + 1-2-dioctadec-11-enoyl-sn-glycerol-3-phosphate  (cytosol)
   Genes: dgkA [STM4236]

80. Phosphatidylglycerol synthase n C181 (PGSA181), EC 2.7.8.5
   CDP-1-2-dioctadec-11-enoylglycerol + Glycerol-3-phosphate => H + CMP + Phosphatidylglycerophosphate-dioctadec-11-enoyl-n-C181  (cytosol)
   Genes: pgsA [STM1945]

81. phosphatidylglycerol phosphate phosphatase n C181 (PGPP181), EC 3.1.3.27
   H2O + Phosphatidylglycerophosphate-dioctadec-11-enoyl-n-C181 => Phosphate + Phosphatidylglycerol-dioctadec-11-enoyl-n-C181  (cytosol)
   Genes: pgpB [STM1710] or pgpA [STM0420]

82. cyclopropane fatty acid synthase Phosphatidylglycerol n C180 (CFAS180G), EC 2.1.1.79
   2 S-Adenosyl-L-methionine + Phosphatidylglycerol-dioctadec-11-enoyl-n-C181 => cyclopropane-phosphatidylglycerol-dioctadec-11-12-cyclo-anoyl-n-C180-cyclo + 2 H + 2 S-Adenosyl-L-homocysteine  (cytosol)
   Genes: cfa [STM1427]

83. Lysophospholipase L2 acyltransferase 2 acyl glycerophosphoethanolamine n C181 (LPLIPAL2ATE181)
   2-Acyl-sn-glycero-3-phosphoethanolamine-n-C181 + Phosphatidylglycerol-dioctadec-11-enoyl-n-C181 => sn-Glycero-3-phosphoethanolamine + acyl-phosphatidylglycerol-n-C181  (cytosol)
   Genes: pldB [STM3961]

84. Lysophospholipase L2 acyltransferase 2 acyl glycerophosphoglycerol n C181 (LPLIPAL2ATG181)
   2-Acyl-sn-glycero-3-phosphoglycerol-n-C181 + Phosphatidylglycerol-dioctadec-11-enoyl-n-C181 => Glycerophosphoglycerol + acyl-phosphatidylglycerol-n-C181  (cytosol)
   Genes: pldB [STM3961]

85. Phosphatidylserine syntase n C181 (PSSA181), EC 2.7.8.8
   CDP-1-2-dioctadec-11-enoylglycerol + L-Serine => H + CMP + phosphatidylserine-dioctadec-11-enoyl-n-C181  (cytosol)
   Genes: pssA [STM2652]

86. Phosphatidylserine decarboxylase n C181 (PSD181), EC 4.1.1.65
   H + phosphatidylserine-dioctadec-11-enoyl-n-C181 => phosphatidylethanolamine-dioctadec-11-enoyl-n-C181 + CO2  (cytosol)
   Genes: psd [STM4348]

87. cyclopropane fatty acid synthase Phosphatidylethanolamine n C180 (CFAS180E), EC 2.1.1.79
   2 S-Adenosyl-L-methionine + phosphatidylethanolamine-dioctadec-11-enoyl-n-C181 => cyclopropane-phosphatidylethanolamine-dioctadec-11-12-cyclo-anoyl-n-C180-cyclo + 2 H + 2 S-Adenosyl-L-homocysteine  (cytosol)
   Genes: cfa [STM1427]

88. Phosphatidylserine syntase n C140 (PSSA140)
   CDP-1-2-ditetradecanoylglycerol + L-Serine => H + CMP + phosphatidylserine-ditetradecanoyl-n-C140  (cytosol)
   Genes: pssA [STM2652]

89. Phosphatidylserine decarboxylase n C140 (PSD140)
   H + phosphatidylserine-ditetradecanoyl-n-C140 => phosphatidylethanolamine-ditetradecanoyl-n-C140 + CO2  (cytosol)
   Genes: psd [STM4348]

90. Lysophospholipase L2 acyltransferase 2 acyl glycerophosphoglycerol n C120 (LPLIPAL2ATG120)
   2-Acyl-sn-glycero-3-phosphoglycerol-n-C120 + Phosphatidylglycerol-didodecanoyl-n-C120 => Glycerophosphoglycerol + acyl-phosphatidylglycerol-n-C120  (cytosol)
   Genes: pldB [STM3961]

91. Phosphatidylserine syntase n C120 (PSSA120), EC 2.7.8.8
   CDP-1-2-didodecanoylglycerol + L-Serine => H + CMP + phosphatidylserine-didodecanoyl-n-C120  (cytosol)
   Genes: pssA [STM2652]

92. Phosphatidylserine decarboxylase n C120 (PSD120), EC 4.1.1.65
   H + phosphatidylserine-didodecanoyl-n-C120 => phosphatidylethanolamine-didodecanoyl-n-C120 + CO2  (cytosol)
   Genes: psd [STM4348]

93. Glycerophosphodiester phosphodiesterase Glycerophosphocholine (GPDDA1pp), EC 3.1.4.2, 3.1.4.46
   H2O + sn-Glycero-3-phosphocholine => H + Choline + Glycerol-3-phosphate  (periplasm)
   Genes: glpQ [STM2282]

94. Glycerophosphodiester phosphodiesterase Glycerophosphoserine (GPDDA3), EC 3.1.4.46
   H2O + Glycerophosphoserine => H + L-Serine + Glycerol-3-phosphate  (cytosol)
   Genes: ugpQ [STM3553]

95. Glycerophosphodiester phosphodiesterase Glycerophosphoserine (GPDDA3pp), EC 3.1.4.46
   H2O + Glycerophosphoserine => H + Glycerol-3-phosphate + L-Serine  (periplasm)
   Genes: glpQ [STM2282]

96. Glycerophosphodiester phosphodiesterase Glycerophosphoinositol (GPDDA5), EC 3.1.4.44
   H2O + sn-Glycero-3-phospho-1-inositol => H + Glycerol-3-phosphate + myo-Inositol  (cytosol)
   Genes: ugpQ [STM3553]

97. Glycerophosphodiester phosphodiesterase Glycerophosphoinositol (GPDDA5pp), EC 3.1.4.44
   H2O + sn-Glycero-3-phospho-1-inositol => H + Glycerol-3-phosphate + myo-Inositol  (periplasm)
   Genes: glpQ [STM2282]

98. Lysophospholipase L2 2 acylglycerophosphotidate n C120 (LPLIPAL2A120), EC 3.1.1.5
   H2O + 2-dodecanoyl-sn-glycerol-3-phosphate => Dodecanoate-n-C120 + Glycerol-3-phosphate + 2 H  (cytosol)
   Genes: pldB [STM3961]

99. 2 acyl glycerophospho ethanolamine acyltransferase n C120 (2AGPEAT120)
   ATP + 2-Acyl-sn-glycero-3-phosphoethanolamine-n-C120 + Dodecanoate-n-C120 => Diphosphate + AMP + phosphatidylethanolamine-didodecanoyl-n-C120  (cytosol)
   Genes: aas [STM3010]

100. 2 acyl glycerophospho glycerol acyltransferase n C120 (2AGPGAT120)
   ATP + Dodecanoate-n-C120 + 2-Acyl-sn-glycero-3-phosphoglycerol-n-C120 => Diphosphate + AMP + Phosphatidylglycerol-didodecanoyl-n-C120  (cytosol)
   Genes: aas [STM3010]

101. Lysophospholipase L2 2 acylglycerophosphotidate n C140 (LPLIPAL2A140), EC 3.1.1.5
   H2O + 2-tetradecanoyl-sn-glycerol-3-phosphate => tetradecanoate-n-C140 + Glycerol-3-phosphate + 2 H  (cytosol)
   Genes: pldB [STM3961]

102. 2 acyl glycerophospho ethanolamine acyltransferase n C140 (2AGPEAT140)
   ATP + 2-Acyl-sn-glycero-3-phosphoethanolamine-n-C140 + tetradecanoate-n-C140 => Diphosphate + AMP + phosphatidylethanolamine-ditetradecanoyl-n-C140  (cytosol)
   Genes: aas [STM3010]

103. 2 acyl glycerophospho glycerol acyltransferase n C140 (2AGPGAT140)
   ATP + tetradecanoate-n-C140 + 2-Acyl-sn-glycero-3-phosphoglycerol-n-C140 => Diphosphate + AMP + Phosphatidylglycerol-ditetradecanoyl-n-C140  (cytosol)
   Genes: aas [STM3010]

104. Lysophospholipase L2 2 acylglycerophosphotidate n C141 (LPLIPAL2A141), EC 3.1.1.5
   H2O + 2-tetradec-7-enoyl-sn-glycerol-3-phosphate => tetradecenoate-n-C141 + Glycerol-3-phosphate + 2 H  (cytosol)
   Genes: pldB [STM3961]

105. 2 acyl glycerophospho ethanolamine acyltransferase n C141 (2AGPEAT141)
   ATP + 2-Acyl-sn-glycero-3-phosphoethanolamine-n-C141 + tetradecenoate-n-C141 => Diphosphate + AMP + phosphatidylethanolamine-ditetradec-7-enoyl-n-C141  (cytosol)
   Genes: aas [STM3010]

106. 2 acyl glycerophospho glycerol acyltransferase n C141 (2AGPGAT141)
   ATP + tetradecenoate-n-C141 + 2-Acyl-sn-glycero-3-phosphoglycerol-n-C141 => Diphosphate + AMP + Phosphatidylglycerol-ditetradec-7-enoyl-n-C141  (cytosol)
   Genes: aas [STM3010]

107. Lysophospholipase L2 2 acylglycerophosphotidate n C160 (LPLIPAL2A160), EC 3.1.1.5
   H2O + 2-hexadecanoyl-sn-glycerol-3-phosphate => Hexadecanoate-n-C160 + Glycerol-3-phosphate + 2 H  (cytosol)
   Genes: pldB [STM3961]

108. 2 acyl glycerophospho ethanolamine acyltransferase n C160 (2AGPEAT160), EC 2.3.1.40
   ATP + 2-Acyl-sn-glycero-3-phosphoethanolamine-n-C160 + Hexadecanoate-n-C160 => Diphosphate + AMP + phosphatidylethanolamine-dihexadecanoyl-n-C160  (cytosol)
   Genes: aas [STM3010]

109. 2 acyl glycerophospho glycerol acyltransferase n C160 (2AGPGAT160)
   ATP + Hexadecanoate-n-C160 + 2-Acyl-sn-glycero-3-phosphoglycerol-n-C160 => Diphosphate + AMP + Phosphatidylglycerol-dihexadecanoyl-n-C160  (cytosol)
   Genes: aas [STM3010]

110. Lysophospholipase L2 2 acylglycerophosphotidate n C161 (LPLIPAL2A161)
   H2O + 2-hexadec-9-enoyl-sn-glycerol-3-phosphate => Hexadecenoate-n-C161 + Glycerol-3-phosphate + 2 H  (cytosol)
   Genes: pldB [STM3961]

111. 2 acyl glycerophospho ethanolamine acyltransferase n C161 (2AGPEAT161)
   ATP + 2-Acyl-sn-glycero-3-phosphoethanolamine-n-C161 + Hexadecenoate-n-C161 => Diphosphate + AMP + phosphatidylethanolamine-dihexadec-9enoyl-n-C161  (cytosol)
   Genes: aas [STM3010]

112. 2 acyl glycerophospho glycerol acyltransferase n C161 (2AGPGAT161)
   ATP + Hexadecenoate-n-C161 + 2-Acyl-sn-glycero-3-phosphoglycerol-n-C161 => Diphosphate + AMP + Phosphatidylglycerol-dihexadec-9-enoyl-n-C161  (cytosol)
   Genes: aas [STM3010]

113. Lysophospholipase L2 2 acylglycerophosphotidate n C180 (LPLIPAL2A180), EC 3.1.1.5
   H2O + 2-octadecanoyl-sn-glycerol-3-phosphate => octadecanoate-n-C180 + Glycerol-3-phosphate + 2 H  (cytosol)
   Genes: pldB [STM3961]

114. 2 acyl glycerophospho ethanolamine acyltransferase n C180 (2AGPEAT180), EC 2.3.1.40
   ATP + 2-Acyl-sn-glycero-3-phosphoethanolamine-n-C180 + octadecanoate-n-C180 => Diphosphate + AMP + phosphatidylethanolamine-dioctadecanoyl-n-C180  (cytosol)
   Genes: aas [STM3010]